Drug metabolism in Streptococcus pneumoniae SV36
Subsystem of AGORA2 Streptococcus pneumoniae SV36, a genome-scale metabolic model of Streptococcus pneumoniae SV36, version 2.01. It holds 5 reactions and 3 genes.

1. Chloramphenicol Microbiota nitroreduction
   Chloramphenicol + H+ + NADPH <=> H2O + NADP+ + Nitrosochloramphenicol  (cytosol)
   Genes: 497739.3.449.peg

2. Clonazepam Microbiota nitroreduction
   Clonazepam + 3 H+ + 3 NADPH <=> 7-Aminoclonazepam + 2 H2O + 3 NADP+  (cytosol)
   Genes: 497739.3.449.peg

3. Cytidine Deaminase (Gemcitabine)
   Gemcitabine + H2O + H+ => 2,2-Difluorodeoxyuridine + Ammonium  (cytosol)
   Genes: 497739.3.661.peg

4. B-Galactosidase (Lactulose), Extracellular
   H2O + Lactulose => D-Fructose + D-Galactose  (extracellular space)
   Genes: 497739.3.474_8.peg

5. Nitrazepam Microbiota nitroreduction
   3 H+ + 3 NADPH + Nitrazepam, Benzalin, Neozepam <=> 7-Amino Nitrozepam + 2 H2O + 3 NADP+  (cytosol)
   Genes: 497739.3.449.peg